metabolic-reactions (AgileBioFoundry/synelcyc): peptidoglycan biosynthesis II (staphylococci)
Organism: an organism or community that the file does not name
3 reactions.
The model file names no subsystems; reactions are grouped by the subsystem or pathway that their identifiers have in BiGG, VMH, KEGG or MetaCyc, so a group may be only a fragment of its pathway.

1. RXN-11291, EC 2.4.1.129
   2 ditrans,octacis-undecaprenyldiphospho-N-acetyl-(N-acetylglucosaminyl)muramoyl-L-alanyl-gamma-D-isoglutaminyl-L-lysyl-(glycyl)5-D-alanyl-D-alanine <-> H+ + di-trans,octa-cis-undecaprenyl diphosphate + a peptidoglycan dimer (S. aureus)  (CCO-CYTOSOL)

2. MraY transferase (RXN-8975), EC 2.7.8.13
   UDP-N-acetyl-alpha-D-muramoyl-L-alanyl-gamma-D-glutamyl-L-lysyl-D-alanyl-D-alanine + di-trans,octa-cis-undecaprenyl phosphate <-> undecaprenyl-diphospho-N-acetylmuramoyl-L-alanyl-gamma-D-glutamyl-L-lysyl- D-alanyl-D-alanine + UMP  (CCO-CYTOSOL)

3. MurG transferase (RXN-8976), EC 2.4.1.227
   undecaprenyl-diphospho-N-acetylmuramoyl-L-alanyl-gamma-D-glutamyl-L-lysyl- D-alanyl-D-alanine + UDP-N-acetyl-alpha-D-glucosamine <-> H+ + ditrans,octacis-undecaprenyldiphospho-N-acetyl-(N-acetylglucosaminyl)muramoyl-L-alanyl-gamma-D-glutamyl-L-lysyl-D-alanyl-D-alanine + UDP  (CCO-CYTOSOL)